A KEGG organism pathway
Organism: Prochlorococcus marinus MIT 9312 (Prokaryotes > Bacteria > Cyanobacteriota > Prochlorococcus)
Genes are placed on KEGG's reference pathway by orthology. The organism may not use every step.

## Reaction sequence 1 (genes listed for only part of it)
1) Chorismate <=> Isochorismate (R01717, EC 5.4.4.2). Catalysed by menaquinone-specific isochorismate synthase: PMT9312_0179.
2) Isochorismate => 2-Succinyl-5-enolpyruvyl-6-hydroxy-3-cyclohexene-1-carboxylate. Isochorismate + 2-Oxoglutarate <=> 2-Succinyl-5-enolpyruvyl-6-hydroxy-3-cyclohexene-1-carboxylate + CO2 (R08165, EC 2.2.1.9). Catalysed by 2-succinyl-5-enolpyruvyl-6-hydroxy-3-cyclohexene-1-carboxylate synthase: PMT9312_0607.
3) 2-Succinyl-5-enolpyruvyl-6-hydroxy-3-cyclohexene-1-carboxylate => (1R,6R)-6-Hydroxy-2-succinylcyclohexa-2,4-diene-1-carboxylate. Reaction R08166. No gene is listed for this step.
4) (1R,6R)-6-Hydroxy-2-succinylcyclohexa-2,4-diene-1-carboxylate => 2-Succinylbenzoate. 2-Succinylbenzoate + H2O <=> (1R,6R)-6-Hydroxy-2-succinylcyclohexa-2,4-diene-1-carboxylate (R04031, EC 4.2.1.113). Catalysed by o-succinylbenzoate synthase: PMT9312_0177.
5) 2-Succinylbenzoate => 2-Succinylbenzoyl-CoA. ATP + 2-Succinylbenzoate + CoA <=> AMP + Diphosphate + 2-Succinylbenzoyl-CoA (R04030, EC 6.2.1.26). Catalysed by o-succinylbenzoate---CoA ligase: PMT9312_0176.
6) 2-Succinylbenzoyl-CoA <=> 1,4-Dihydroxy-2-naphthoyl-CoA. 2-Succinylbenzoyl-CoA <=> 1,4-Dihydroxy-2-naphthoyl-CoA + H2O (R07263, EC 4.1.3.36). Catalysed by naphthoate synthase: PMT9312_0608.
7) 1,4-Dihydroxy-2-naphthoyl-CoA => 1,4-Dihydroxy-2-naphthoate. 1,4-Dihydroxy-2-naphthoyl-CoA + H2O <=> 1,4-Dihydroxy-2-naphthoate + CoA (R07262, EC 3.1.2.28). Catalysed by 1,4-dihydroxy-2-naphthoyl-CoA hydrolase: PMT9312_0175.
8) 1,4-Dihydroxy-2-naphthoate => 2-Carboxy-1,4-naphthoquinone. Reaction R12254. No gene is listed for this step.
9) 2-Carboxy-1,4-naphthoquinone + Phytyl diphosphate => 2-Phytyl-1,4-naphthoquinone. Phytyl diphosphate + 2-Carboxy-1,4-naphthoquinone <=> 2-Phytyl-1,4-naphthoquinone + Diphosphate + CO2 (R12255, EC 2.5.1.130). Catalysed by 2-carboxy-1,4-naphthoquinone phytyltransferase: PMT9312_0178.
10) 2-Phytyl-1,4-naphthoquinone => Demethylphylloquinol. 2-Phytyl-1,4-naphthoquinone + NADPH + H+ <=> Demethylphylloquinol + NADP+ (R11061, EC 1.6.5.12). Catalysed by demethylphylloquinone reductase: PMT9312_0085.
11) Demethylphylloquinol => Phylloquinol. Demethylphylloquinol + S-Adenosyl-L-methionine <=> Phylloquinol + S-Adenosyl-L-homocysteine (R04994, EC 2.1.1.329). Catalysed by demethylphylloquinol methyltransferase: PMT9312_0430.

## Further reactions
2-Methyl-6-phytylquinol => 2,3-Dimethyl-5-phytylquinol. 2-Methyl-6-phytylquinol + S-Adenosyl-L-methionine <=> 2,3-Dimethyl-5-phytylquinol + S-Adenosyl-L-homocysteine (R07501, EC 2.1.1.295). Catalysed by MPBQ/MSBQ methyltransferase: PMT9312_1597.
6-Geranylgeranyl-2-methylbenzene-1,4-diol => 6-Geranylgeranyl-2,3-dimethylbenzene-1,4-diol. S-Adenosyl-L-methionine + 6-Geranylgeranyl-2-methylbenzene-1,4-diol <=> S-Adenosyl-L-homocysteine + 6-Geranylgeranyl-2,3-dimethylbenzene-1,4-diol (R10710, EC 2.1.1.295). Catalysed by MPBQ/MSBQ methyltransferase: PMT9312_1597.
4-Hydroxybenzoate + all-trans-Polyprenyl diphosphate => 4-Hydroxy-3-polyprenylbenzoate. all-trans-Polyprenyl diphosphate + 4-Hydroxybenzoate <=> 4-Hydroxy-3-polyprenylbenzoate + Diphosphate (R05000, EC 2.5.1.39). Catalysed by 4-hydroxybenzoate polyprenyltransferase: PMT9312_0456.
Chorismate <=> 4-Hydroxybenzoate. 4-Hydroxybenzoate + Pyruvate <=> Chorismate (R01302, EC 4.1.3.40). Catalysed by chorismate lyase: PMT9312_1768.
2-Polyprenyl-6-methoxyphenol => 2-Methoxy-6-all-trans-polyprenyl-1,4-benzoquinol. 2-Polyprenyl-6-methoxyphenol + Oxygen <=> 2-Methoxy-6-all-trans-polyprenyl-1,4-benzoquinol + H2O (R12658, EC 1.14.13.-). Catalysed by 2-octaprenyl-6-methoxyphenol hydroxylase: PMT9312_0966.
2-Methyl-6-solanyl-1,4-benzoquinol => Plastoquinol-9. S-Adenosyl-L-methionine + 2-Methyl-6-solanyl-1,4-benzoquinol <=> S-Adenosyl-L-homocysteine + Plastoquinol-9 (R10709, EC 2.1.1.295). Catalysed by MPBQ/MSBQ methyltransferase: PMT9312_1597.
2-Polyprenyl-6-methoxyphenol + Oxygen <=> 2-Polyprenyl-6-methoxy-1,4-benzoquinone + H2O (R08773, EC 1.14.13.-). Catalysed by 2-octaprenyl-6-methoxyphenol hydroxylase: PMT9312_0966.

## Compounds on the reference map, across all species
L-Tyrosine; 4-Hydroxybenzoate; p-Coumaroyl-CoA; Chorismate; Geranyl diphosphate; Geranylgeranyl diphosphate; Ubiquinol; trans-Cinnamate; Homogentisate; 4-Coumarate; Menaquinone; Isochorismate; 3-(4-Hydroxyphenyl)pyruvate; Phylloquinone; alpha-Tocopherol; gamma-Tocopherol; 2-Succinylbenzoate; 4-Hydroxybenzoyl-CoA; 2-Succinylbenzoyl-CoA; Phylloquinol; 1,4-Dihydroxy-2-naphthoate; (R)-3-(4-Hydroxyphenyl)lactate; 4-(beta-D-Glucosyloxy)benzoate; all-trans-Nonaprenyl diphosphate; Phytyl diphosphate; 2-Polyprenylphenol; (1R,6R)-6-Hydroxy-2-succinylcyclohexa-2,4-diene-1-carboxylate; Menaquinol; all-trans-Polyprenyl diphosphate; 4-Hydroxy-3-polyprenylbenzoate; Vitamin K1 epoxide; Spirodilactone; Geranylhydroquinone; 2-Phytyl-1,4-naphthoquinone; delta-Tocopherol; beta-Tocopherol; alpha-Tocotrienol; beta-Tocotrienol; gamma-Tocotrienol; delta-Tocotrienol; 1,4-Dihydroxy-2-naphthoyl-CoA; 2-Methyl-6-phytylquinol; 2,3-Dimethyl-5-phytylquinol; 2-Succinyl-5-enolpyruvyl-6-hydroxy-3-cyclohexene-1-carboxylate; Plastoquinol-9; Futalosine; Dehypoxanthine futalosine; Cyclic dehypoxanthine futalosine; 1,4-Dihydroxy-6-naphthoate; Shikonin; 2-Polyprenyl-6-hydroxyphenol; 2-Polyprenyl-6-methoxyphenol; 3,4-Dihydroxy-5-polyprenylbenzoate; 3-Methoxy-4-hydroxy-5-polyprenylbenzoate; 2-Methyl-6-solanyl-1,4-benzoquinol; Geranyl-hydroxybenzoate; 3''-Hydroxy-geranylhydroquinone; Deoxyshikonin; Dihydroechinofuran; Dihydroshikonofuran; Demethylmenaquinol; 2-Methoxy-6-all-trans-polyprenyl-1,4-benzoquinol; 5-Methoxy-2-methyl-3-(all-trans-polyprenyl)benzene-1,4-diol; 2,3-Epoxymenaquinone; 6-Geranylgeranyl-2-methylbenzene-1,4-diol; 6-Geranylgeranyl-2,3-dimethylbenzene-1,4-diol; 3-[(1-Carboxyvinyl)oxy]benzoate; 6-Amino-6-deoxyfutalosine; Demethylphylloquinol; 3-Demethylubiquinol; 2-Carboxy-1,4-naphthoquinone

The pathway described above: Ubiquinone and other terpenoid-quinone biosynthesis - Prochlorococcus marinus MIT 9312
KEGG pathway pmi00130
Class: Metabolism > Metabolism of cofactors and vitamins

Ubiquinone (UQ), also called coenzyme Q, and plastoquinone (PQ) are electron carriers in oxidative phosphorylation and photosynthesis, respectively. The quinoid nucleus of ubiquinone is derived from the shikimate pathway; 4-hydroxybenzoate is directly formed from chorismate in bacteria, while it can be formed from either chorismate or tyrosine in yeast. The following biosynthesis of terpenoid moiety involves reactions of prenylation, decarboxylation, and three hydroxylations alternating with three methylations. The order of these reactions are somewhat different between bacteria and yeast. Phylloquinone (vitamin K1), menaquinone (vitamin K2), and tocopherol (vitamin E) are fat-soluble vitamins. Phylloquinone is a compound present in all photosynthetic plants serving as a cofactor for photosystem I-mediated electron transport. Menaquinone is an obligatory component of the electron-transfer pathway in bacteria.

## Related pathways
Oxidative phosphorylation; Phenylalanine, tyrosine and tryptophan biosynthesis; Terpenoid backbone biosynthesis
